phaeogem Thalassiosira pseudonana: adenine and adenosine salvage III
Organism: Thalassiosira pseudonana
4 reactions and 10 genes.

reaction | equation | compartment | EC | gene rule | PMID
adenosine deaminase | adenosine + H2O + H+ => inosine + ammonium | cytosol | - | (THAPSDRAFT_268551) or (THAPSDRAFT_23048) or (THAPSDRAFT_269763) or (THAPSDRAFT_34714) or (THAPSDRAFT_21439) or (THAPS_23371) or (THAPS_42740) or (THAPS_23371 and THAPSDRAFT_37724) or (THAPSDRAFT_37724) | -
probable purine-nucleoside phosphorylase | inosine + phosphate <=> hypoxanthine + α-D-ribose-1-phosphate | cytosol | - | THAPSDRAFT_29547 | -
xanthine phosphoribosyltransferase | hypoxanthine + 5-phospho-α-D-ribose 1-diphosphate => IMP + diphosphate | cytosol | - | THAPSDRAFT_269004 | -
probable purine-nucleoside phosphorylase | adenosine + phosphate <=> adenine + α-D-ribose-1-phosphate | cytosol | - | THAPSDRAFT_29547 | -